A KEGG organism pathway
Organism: Nostoc sp. CENA543 (Prokaryotes > Bacteria > Cyanobacteriota > Nostoc) (part 2 of 7)
Genes are placed on KEGG's reference pathway by orthology. The organism may not use every step.

[Reaction sequence 9 (genes listed for only part of it)]
Step 8: 1,4-Dihydroxy-2-naphthoate <=> 2-Carboxy-1,4-naphthoquinone. Reaction R12254. No gene is listed for this step.
Step 9: 2-Carboxy-1,4-naphthoquinone + Phytyl diphosphate <=> 2-Phytyl-1,4-naphthoquinone. Phytyl diphosphate + 2-Carboxy-1,4-naphthoquinone <=> 2-Phytyl-1,4-naphthoquinone + Diphosphate + CO2 (R12255, EC 2.5.1.130). Catalysed by 2-carboxy-1,4-naphthoquinone phytyltransferase: CLI64_20380.
Step 10: 2-Phytyl-1,4-naphthoquinone <=> Demethylphylloquinol. 2-Phytyl-1,4-naphthoquinone + NADPH + H+ <=> Demethylphylloquinol + NADP+ (R11061, EC 1.6.5.12). Catalysed by demethylphylloquinone reductase: CLI64_02480.
Step 11: Demethylphylloquinol <=> Phylloquinol. Demethylphylloquinol + S-Adenosyl-L-methionine <=> Phylloquinol + S-Adenosyl-L-homocysteine (R04994, EC 2.1.1.329). Catalysed by demethylphylloquinol methyltransferase: CLI64_12695.

[Reaction sequence 10]
Step 1: D-Glyceraldehyde 3-phosphate + Pyruvate <=> 1-Deoxy-D-xylulose 5-phosphate. Pyruvate + D-Glyceraldehyde 3-phosphate <=> 1-Deoxy-D-xylulose 5-phosphate + CO2 (R05636, EC 2.2.1.7). Catalysed by 1-deoxy-D-xylulose-5-phosphate synthase: CLI64_02640.
Step 2: 1-Deoxy-D-xylulose 5-phosphate <=> 2-C-Methyl-D-erythritol 4-phosphate. 2-C-Methyl-D-erythritol 4-phosphate + NADP+ <=> 1-Deoxy-D-xylulose 5-phosphate + NADPH + H+ (R05688, EC 1.1.1.267). Catalysed by 1-deoxy-D-xylulose-5-phosphate reductoisomerase: CLI64_01395.
Step 3: 2-C-Methyl-D-erythritol 4-phosphate <=> 4-(Cytidine 5'-diphospho)-2-C-methyl-D-erythritol. 2-C-Methyl-D-erythritol 4-phosphate + CTP <=> 4-(Cytidine 5'-diphospho)-2-C-methyl-D-erythritol + Diphosphate (R05633, EC 2.7.7.60). Catalysed by 2-C-methyl-D-erythritol 4-phosphate cytidylyltransferase: CLI64_26700.
Step 4: 4-(Cytidine 5'-diphospho)-2-C-methyl-D-erythritol <=> 2-Phospho-4-(cytidine 5'-diphospho)-2-C-methyl-D-erythritol. 4-(Cytidine 5'-diphospho)-2-C-methyl-D-erythritol + ATP <=> 2-Phospho-4-(cytidine 5'-diphospho)-2-C-methyl-D-erythritol + ADP (R05634, EC 2.7.1.148). Catalysed by 4-diphosphocytidyl-2-C-methyl-D-erythritol kinase: CLI64_08990.
Step 5: 2-Phospho-4-(cytidine 5'-diphospho)-2-C-methyl-D-erythritol <=> 2-C-Methyl-D-erythritol 2,4-cyclodiphosphate. 2-Phospho-4-(cytidine 5'-diphospho)-2-C-methyl-D-erythritol <=> 2-C-Methyl-D-erythritol 2,4-cyclodiphosphate + CMP (R05637, EC 4.6.1.12). Catalysed by 2-C-methyl-D-erythritol 2,4-cyclodiphosphate synthase: CLI64_26245.
Step 6: 2-C-Methyl-D-erythritol 2,4-cyclodiphosphate <=> 1-Hydroxy-2-methyl-2-butenyl 4-diphosphate. 2-C-Methyl-D-erythritol 2,4-cyclodiphosphate + 2 Reduced ferredoxin <=> 1-Hydroxy-2-methyl-2-butenyl 4-diphosphate + H2O + 2 Oxidized ferredoxin (R08689, EC 1.17.7.1). Catalysed by (E)-4-hydroxy-3-methylbut-2-enyl-diphosphate synthase: ispG (CLI64_00785). Alternatively: 1-Hydroxy-2-methyl-2-butenyl 4-diphosphate + H2O + Oxidized flavodoxin <=> 2-C-Methyl-D-erythritol 2,4-cyclodiphosphate + Reduced flavodoxin (R10859, EC 1.17.7.3). Catalysed by (E)-4-hydroxy-3-methylbut-2-enyl-diphosphate synthase: ispG.
Step 7: 1-Hydroxy-2-methyl-2-butenyl 4-diphosphate <=> Isopentenyl diphosphate. 1-Hydroxy-2-methyl-2-butenyl 4-diphosphate + 2 Reduced ferredoxin + 2 H+ <=> Isopentenyl diphosphate + 2 Oxidized ferredoxin + H2O (R05884, EC 1.17.7.4). Catalysed by 4-hydroxy-3-methylbut-2-en-1-yl diphosphate reductase: CLI64_24455.
Step 8: Isopentenyl diphosphate <=> Dimethylallyl diphosphate (R01123, EC 5.3.3.2). Catalysed by isopentenyl-diphosphate Delta-isomerase: CLI64_19345.

[Reaction sequence 11]
Step 1: L-Aspartate <=> 4-Phospho-L-aspartate. ATP + L-Aspartate <=> ADP + 4-Phospho-L-aspartate (R00480, EC 2.7.2.4). Catalysed by aspartate kinase: CLI64_24745.
Step 2: 4-Phospho-L-aspartate <=> L-Aspartate 4-semialdehyde. L-Aspartate 4-semialdehyde + Orthophosphate + NADP+ <=> 4-Phospho-L-aspartate + NADPH + H+ (R02291, EC 1.2.1.11). Catalysed by aspartate-semialdehyde dehydrogenase: CLI64_27825.
Step 3: L-Aspartate 4-semialdehyde <=> (2S,4S)-4-Hydroxy-2,3,4,5-tetrahydrodipicolinate. L-Aspartate 4-semialdehyde + Pyruvate <=> (2S,4S)-4-Hydroxy-2,3,4,5-tetrahydrodipicolinate + H2O (R10147, EC 4.3.3.7). Catalysed by 4-hydroxy-tetrahydrodipicolinate synthase: CLI64_27820.
Step 4: (2S,4S)-4-Hydroxy-2,3,4,5-tetrahydrodipicolinate <=> 2,3,4,5-Tetrahydrodipicolinate. 2,3,4,5-Tetrahydrodipicolinate + NAD+ + H2O <=> (2S,4S)-4-Hydroxy-2,3,4,5-tetrahydrodipicolinate + NADH + H+ (R04198, EC 1.17.1.8). Catalysed by 4-hydroxy-tetrahydrodipicolinate reductase: CLI64_07670. Alternatively: 2,3,4,5-Tetrahydrodipicolinate + NADP+ + H2O <=> (2S,4S)-4-Hydroxy-2,3,4,5-tetrahydrodipicolinate + NADPH + H+ (R04199, EC 1.17.1.8). Catalysed by 4-hydroxy-tetrahydrodipicolinate reductase: CLI64_07670.
Step 5: 2,3,4,5-Tetrahydrodipicolinate <=> LL-2,6-Diaminoheptanedioate. LL-2,6-Diaminoheptanedioate + 2-Oxoglutarate <=> 2,3,4,5-Tetrahydrodipicolinate + L-Glutamate + H2O (R07613, EC 2.6.1.83). Catalysed by LL-diaminopimelate aminotransferase: CLI64_10165, CLI64_20630, CLI64_21915.
Step 6: LL-2,6-Diaminoheptanedioate <=> meso-2,6-Diaminoheptanedioate (R02735, EC 5.1.1.7). Catalysed by diaminopimelate epimerase: CLI64_04525, CLI64_06330.
Step 7: meso-2,6-Diaminoheptanedioate <=> L-Lysine. meso-2,6-Diaminoheptanedioate <=> L-Lysine + CO2 (R00451, EC 4.1.1.20). Catalysed by diaminopimelate decarboxylase: lysA (CLI64_22595).

[Reaction sequence 12]
Step 1: GTP <=> Formamidopyrimidine nucleoside triphosphate. GTP + H2O <=> Formamidopyrimidine nucleoside triphosphate (R00428, EC 3.5.4.16). Catalysed by GTP cyclohydrolase IA: folE (CLI64_06990), folE (CLI64_08855), folE (CLI64_22225).
Step 2: Formamidopyrimidine nucleoside triphosphate <=> 2,5-Diaminopyrimidine nucleoside triphosphate. Formamidopyrimidine nucleoside triphosphate + H2O <=> 2,5-Diaminopyrimidine nucleoside triphosphate + Formate (R05046, EC 3.5.4.16). Catalysed by GTP cyclohydrolase IA: folE.
Step 3: 2,5-Diaminopyrimidine nucleoside triphosphate <=> 2,5-Diamino-6-(5'-triphosphoryl-3',4'-trihydroxy-2'-oxopentyl)-amino-4-oxopyrimidine (R05048, EC 3.5.4.16). Catalysed by GTP cyclohydrolase IA: folE.
Step 4: 2,5-Diamino-6-(5'-triphosphoryl-3',4'-trihydroxy-2'-oxopentyl)-amino-4-oxopyrimidine <=> 7,8-Dihydroneopterin 3'-triphosphate. 7,8-Dihydroneopterin 3'-triphosphate + H2O <=> 2,5-Diamino-6-(5'-triphosphoryl-3',4'-trihydroxy-2'-oxopentyl)-amino-4-oxopyrimidine (R04639, EC 3.5.4.16). Catalysed by GTP cyclohydrolase IA: folE.
Step 5: 7,8-Dihydroneopterin 3'-triphosphate <=> 6-Carboxy-5,6,7,8-tetrahydropterin. 7,8-Dihydroneopterin 3'-triphosphate + H2O <=> 6-Carboxy-5,6,7,8-tetrahydropterin + Acetaldehyde + Triphosphate (R09959, EC 4.1.2.50). Catalysed by 6-pyruvoyltetrahydropterin/6-carboxytetrahydropterin synthase: CLI64_12855, CLI64_23770.
Step 6: 6-Carboxy-5,6,7,8-tetrahydropterin <=> 7-Carboxy-7-carbaguanine. 6-Carboxy-5,6,7,8-tetrahydropterin <=> 7-Carboxy-7-carbaguanine + Ammonia (R10002, EC 4.3.99.3). Catalysed by 7-carboxy-7-deazaguanine synthase: CLI64_28820.
Step 7: 7-Carboxy-7-carbaguanine <=> 7-Cyano-7-carbaguanine. 2 ATP + Ammonia + 7-Carboxy-7-carbaguanine <=> 2 AMP + 2 Diphosphate + 7-Cyano-7-carbaguanine (R09978, EC 6.3.4.20). Catalysed by 7-cyano-7-deazaguanine synthase: queC (CLI64_19270).
Step 8: 7-Cyano-7-carbaguanine <=> 7-Aminomethyl-7-carbaguanine. 7-Aminomethyl-7-carbaguanine + 2 NADP+ <=> 7-Cyano-7-carbaguanine + 2 NADPH + 2 H+ (R07605, EC 1.7.1.13). Catalysed by 7-cyano-7-deazaguanine reductase: CLI64_23560.

[Reaction sequence 13]
Step 1: Oxaloacetate + Acetyl-CoA <=> Citrate. Citrate + CoA <=> Acetyl-CoA + H2O + Oxaloacetate (R00351, EC 2.3.3.1, 2.3.3.5). Catalysed by citrate synthase: CLI64_28315.
Step 2: Citrate <=> Isocitrate. Citrate <=> cis-Aconitate + H2O (R01325, EC 4.2.1.3). Catalysed by aconitate hydratase 2 / 2-methylisocitrate dehydratase: acnB (CLI64_24315). Then: Isocitrate <=> cis-Aconitate + H2O (R01900, EC 4.2.1.3). Catalysed by aconitate hydratase 2 / 2-methylisocitrate dehydratase: acnB. Alternatively: Citrate <=> Isocitrate (R01324, EC 4.2.1.3). Catalysed by aconitate hydratase 2 / 2-methylisocitrate dehydratase: acnB.
Step 3: Isocitrate <=> 2-Oxoglutarate. Isocitrate + NADP+ <=> Oxalosuccinate + NADPH + H+ (R01899, EC 1.1.1.42). Catalysed by isocitrate dehydrogenase: CLI64_24620. Then: Oxalosuccinate <=> 2-Oxoglutarate + CO2 (R00268, EC 1.1.1.42). Catalysed by isocitrate dehydrogenase: CLI64_24620. Alternatively: Isocitrate + NADP+ <=> 2-Oxoglutarate + CO2 + NADPH + H+ (R00267, EC 1.1.1.42). Catalysed by isocitrate dehydrogenase: CLI64_24620.

[Reaction sequence 14]
Step 1: D-Fructose 6-phosphate <=> D-Glucosamine 6-phosphate. L-Glutamine + D-Fructose 6-phosphate <=> L-Glutamate + D-Glucosamine 6-phosphate (R00768, EC 2.6.1.16). Catalysed by glutamine---fructose-6-phosphate transaminase (isomerizing): glmS (CLI64_07645).
Step 2: D-Glucosamine 6-phosphate <=> alpha-D-Glucosamine 1-phosphate. alpha-D-Glucosamine 1-phosphate <=> D-Glucosamine 6-phosphate (R02060, EC 5.4.2.10). Catalysed by phosphoglucosamine mutase: CLI64_28245.
Step 3: alpha-D-Glucosamine 1-phosphate <=> N-Acetyl-alpha-D-glucosamine 1-phosphate. Acetyl-CoA + alpha-D-Glucosamine 1-phosphate <=> CoA + N-Acetyl-alpha-D-glucosamine 1-phosphate (R05332, EC 2.3.1.157). Catalysed by bifunctional UDP-N-acetylglucosamine pyrophosphorylase / glucosamine-1-phosphate N-acetyltransferase: glmU (CLI64_16995).
Step 4: N-Acetyl-alpha-D-glucosamine 1-phosphate <=> UDP-N-acetyl-alpha-D-glucosamine. UTP + N-Acetyl-alpha-D-glucosamine 1-phosphate <=> Diphosphate + UDP-N-acetyl-alpha-D-glucosamine (R00416, EC 2.7.7.23). Catalysed by bifunctional UDP-N-acetylglucosamine pyrophosphorylase / glucosamine-1-phosphate N-acetyltransferase: glmU.
Step 5: UDP-N-acetyl-alpha-D-glucosamine <=> UDP-N-acetyl-3-(1-carboxyvinyl)-D-glucosamine. Phosphoenolpyruvate + UDP-N-acetyl-alpha-D-glucosamine <=> UDP-N-acetyl-3-(1-carboxyvinyl)-D-glucosamine + Orthophosphate (R00660, EC 2.5.1.7). Catalysed by UDP-N-acetylglucosamine 1-carboxyvinyltransferase: murA (CLI64_13345).
Step 6: UDP-N-acetyl-3-(1-carboxyvinyl)-D-glucosamine <=> UDP-N-acetylmuramate. UDP-N-acetylmuramate + NAD+ <=> UDP-N-acetyl-3-(1-carboxyvinyl)-D-glucosamine + NADH + H+ (R03191, EC 1.3.1.98). Catalysed by UDP-N-acetylmuramate dehydrogenase: CLI64_04800. Alternatively: UDP-N-acetylmuramate + NADP+ <=> UDP-N-acetyl-3-(1-carboxyvinyl)-D-glucosamine + NADPH + H+ (R03192, EC 1.3.1.98). Catalysed by UDP-N-acetylmuramate dehydrogenase: CLI64_04800.

[Reaction sequence 15]
Step 1: Chorismate <=> Anthranilate. Chorismate + Ammonia <=> Anthranilate + Pyruvate + H2O (R00985, EC 4.1.3.27). Catalysed by anthranilate synthase component I: trpE (CLI64_24800); anthranilate synthase component II: CLI64_21755. Alternatively: Chorismate + L-Glutamine <=> Anthranilate + Pyruvate + L-Glutamate (R00986, EC 4.1.3.27). Catalysed by anthranilate synthase component I: trpE; anthranilate synthase component II: CLI64_21755.
Step 2: Anthranilate <=> N-(5-Phospho-D-ribosyl)anthranilate. N-(5-Phospho-D-ribosyl)anthranilate + Diphosphate <=> Anthranilate + 5-Phospho-alpha-D-ribose 1-diphosphate (R01073, EC 2.4.2.18). Catalysed by anthranilate phosphoribosyltransferase: trpD (CLI64_25080).
Step 3: N-(5-Phospho-D-ribosyl)anthranilate <=> 1-(2-Carboxyphenylamino)-1-deoxy-D-ribulose 5-phosphate (R03509, EC 5.3.1.24). Catalysed by phosphoribosylanthranilate isomerase: CLI64_08860.
Step 4: 1-(2-Carboxyphenylamino)-1-deoxy-D-ribulose 5-phosphate <=> Indoleglycerol phosphate. 1-(2-Carboxyphenylamino)-1-deoxy-D-ribulose 5-phosphate <=> Indoleglycerol phosphate + CO2 + H2O (R03508, EC 4.1.1.48). Catalysed by indole-3-glycerol phosphate synthase: CLI64_08965, CLI64_27965.
Step 5: Indoleglycerol phosphate <=> L-Tryptophan. L-Serine + Indoleglycerol phosphate <=> L-Tryptophan + D-Glyceraldehyde 3-phosphate + H2O (R02722, EC 4.2.1.20). Catalysed by tryptophan synthase alpha chain: trpA (CLI64_16515); tryptophan synthase beta chain: trpB (CLI64_10095).

[Reaction sequence 16]
Step 1: L-Aspartate <=> 4-Phospho-L-aspartate. Reaction R00480 (CLI64_24745), as in step 1 of reaction sequence 11.
Step 2: 4-Phospho-L-aspartate <=> L-Aspartate 4-semialdehyde. Reaction R02291 (CLI64_27825), as in step 2 of reaction sequence 11.
Step 3: L-Aspartate 4-semialdehyde <=> L-Homoserine. L-Homoserine + NAD+ <=> L-Aspartate 4-semialdehyde + NADH + H+ (R01773, EC 1.1.1.3). Catalysed by homoserine dehydrogenase: CLI64_25525. Alternatively: L-Homoserine + NADP+ <=> L-Aspartate 4-semialdehyde + NADPH + H+ (R01775, EC 1.1.1.3). Catalysed by homoserine dehydrogenase: CLI64_25525.
Step 4: L-Homoserine <=> O-Phospho-L-homoserine. ATP + L-Homoserine <=> ADP + O-Phospho-L-homoserine (R01771, EC 2.7.1.39). Catalysed by homoserine kinase: CLI64_13910.
Step 5: O-Phospho-L-homoserine <=> L-Threonine. O-Phospho-L-homoserine + H2O <=> L-Threonine + Orthophosphate (R01466, EC 4.2.3.1). Catalysed by threonine synthase: CLI64_05510, CLI64_18885.

[Reaction sequence 17]
Step 1: Ammonia <=> L-Glutamine. ATP + L-Glutamate + Ammonia <=> ADP + Orthophosphate + L-Glutamine (R00253, EC 6.3.1.2). Catalysed by glutamine synthetase: CLI64_10420, glnA (CLI64_24730).
Step 2: L-Glutamine <=> Carbamoyl phosphate. 2 ATP + L-Glutamine + HCO3- + H2O <=> 2 ADP + Orthophosphate + L-Glutamate + Carbamoyl phosphate (R00575, EC 6.3.5.5). Catalysed by carbamoyl-phosphate synthase large subunit: carB (CLI64_26660); carbamoyl-phosphate synthase small subunit: CLI64_25070.
Step 3: Carbamoyl phosphate <=> L-Citrulline. Carbamoyl phosphate + L-Ornithine <=> Orthophosphate + L-Citrulline (R01398, EC 2.1.3.3). Catalysed by ornithine carbamoyltransferase: argF (CLI64_12085).
Step 4: L-Citrulline <=> N-(L-Arginino)succinate. ATP + L-Citrulline + L-Aspartate <=> AMP + Diphosphate + N-(L-Arginino)succinate (R01954, EC 6.3.4.5). Catalysed by argininosuccinate synthase: CLI64_23475.
Step 5: N-(L-Arginino)succinate <=> L-Arginine. N-(L-Arginino)succinate <=> Fumarate + L-Arginine (R01086, EC 4.3.2.1). Catalysed by argininosuccinate lyase: argH (CLI64_26275).
Step 6: L-Arginine <=> CO2 + Ammonia. L-Arginine + 2 H2O <=> L-Ornithine + CO2 + 2 Ammonia (R13308, EC 3.5.3.27). Catalysed by arginine dihydrolase / ornithine cyclodeaminase: CLI64_10430.

[Reaction sequence 18]
Step 1: L-Glutamate <=> N-Acetyl-L-glutamate. Acetyl-CoA + L-Glutamate <=> CoA + N-Acetyl-L-glutamate (R00259, EC 2.3.1.1). Catalysed by amino-acid N-acetyltransferase: CLI64_26145; glutamate N-acetyltransferase / amino-acid N-acetyltransferase: argJ (CLI64_17530).
Step 2: N-Acetyl-L-glutamate <=> N-Acetyl-L-glutamate 5-phosphate. ATP + N-Acetyl-L-glutamate <=> ADP + N-Acetyl-L-glutamate 5-phosphate (R02649, EC 2.7.2.8). Catalysed by acetylglutamate kinase: argB (CLI64_27115).
Step 3: N-Acetyl-L-glutamate 5-phosphate <=> N-Acetyl-L-glutamate 5-semialdehyde. N-Acetyl-L-glutamate 5-semialdehyde + Orthophosphate + NADP+ <=> N-Acetyl-L-glutamate 5-phosphate + NADPH + H+ (R03443, EC 1.2.1.38). Catalysed by N-acetyl-gamma-glutamyl-phosphate reductase: CLI64_19795, argC (CLI64_20215).
Step 4: N-Acetyl-L-glutamate 5-semialdehyde <=> N-Acetylornithine. N-Acetylornithine + 2-Oxoglutarate <=> N-Acetyl-L-glutamate 5-semialdehyde + L-Glutamate (R02283, EC 2.6.1.11). Catalysed by acetylornithine/N-succinyldiaminopimelate aminotransferase: CLI64_17165.
Step 5: N-Acetylornithine <=> L-Ornithine. N-Acetylornithine + L-Glutamate <=> L-Ornithine + N-Acetyl-L-glutamate (R02282, EC 2.3.1.35). Catalysed by glutamate N-acetyltransferase / amino-acid N-acetyltransferase: argJ.

[Reaction sequence 19]
Step 1: IMP <=> Xanthosine 5'-phosphate. IMP + NAD+ + H2O <=> Xanthosine 5'-phosphate + NADH + H+ (R01130, EC 1.1.1.205). Catalysed by IMP dehydrogenase: CLI64_20925.
Step 2: Xanthosine 5'-phosphate <=> GMP. ATP + Xanthosine 5'-phosphate + Ammonia <=> AMP + Diphosphate + GMP (R01230, EC 6.3.5.2). Catalysed by GMP synthase (glutamine-hydrolysing): CLI64_06375. Alternatively: ATP + Xanthosine 5'-phosphate + L-Glutamine + H2O <=> AMP + Diphosphate + GMP + L-Glutamate (R01231, EC 6.3.5.2). Catalysed by GMP synthase (glutamine-hydrolysing): CLI64_06375.
Step 3: GMP <=> GDP. ATP + GMP <=> ADP + GDP (R00332, EC 2.7.4.8). Catalysed by guanylate kinase: CLI64_12960.
Step 4: GDP <=> GTP. ATP + GDP <=> ADP + GTP (R00330, EC 2.7.4.6). Catalysed by nucleoside-diphosphate kinase: CLI64_00840.

[Reaction sequence 20]
Step 1: UMP <=> UDP. ATP + UMP <=> ADP + UDP (R00158, EC 2.7.4.22). Catalysed by uridylate kinase: CLI64_05760.
Step 2: UDP <=> UTP. ATP + UDP <=> ADP + UTP (R00156, EC 2.7.4.6). Catalysed by nucleoside-diphosphate kinase: CLI64_00840.
Step 3: UTP <=> CTP. ATP + UTP + Ammonia <=> ADP + Orthophosphate + CTP (R00571, EC 6.3.4.2). Catalysed by CTP synthase: CLI64_10470. Alternatively: ATP + UTP + L-Glutamine + H2O <=> ADP + Orthophosphate + CTP + L-Glutamate (R00573, EC 6.3.4.2). Catalysed by CTP synthase: CLI64_10470.
Step 4: CTP <=> CDP. ATP + CDP <=> ADP + CTP (R00570, EC 2.7.4.6). Catalysed by nucleoside-diphosphate kinase: CLI64_00840.

[Reaction sequence 21]
Step 1: L-Aspartate <=> Iminoaspartate. L-Aspartate + Oxygen <=> Iminoaspartate + Hydrogen peroxide (R00481, EC 1.4.3.16). Catalysed by L-aspartate oxidase: nadB (CLI64_12560).
Step 2: Iminoaspartate <=> Quinolinate. Quinolinate + 2 H2O + Orthophosphate <=> Iminoaspartate + Glycerone phosphate (R04292, EC 2.5.1.72). Catalysed by quinolinate synthase: CLI64_27930.
Step 3: Quinolinate <=> Nicotinate D-ribonucleotide. Nicotinate D-ribonucleotide + Diphosphate + CO2 <=> Quinolinate + 5-Phospho-alpha-D-ribose 1-diphosphate (R03348, EC 2.4.2.19). Catalysed by nicotinate-nucleotide pyrophosphorylase (carboxylating): CLI64_25815.
Step 4: Nicotinate D-ribonucleotide <=> Deamino-NAD+. ATP + Nicotinate D-ribonucleotide <=> Diphosphate + Deamino-NAD+ (R03005, EC 2.7.7.18). Catalysed by nicotinate-nucleotide adenylyltransferase: nadD (CLI64_04790), CLI64_17030.
Step 5: Deamino-NAD+ <=> NAD+. ATP + Deamino-NAD+ + L-Glutamine + H2O <=> AMP + Diphosphate + NAD+ + L-Glutamate (R00257, EC 6.3.5.1). Catalysed by NAD+ synthase (glutamine-hydrolysing): CLI64_17040.

[Reaction sequence 22]
Step 1: Pantothenate <=> D-4'-Phosphopantothenate. ATP + Pantothenate <=> ADP + D-4'-Phosphopantothenate (R03018, EC 2.7.1.33). Catalysed by type III pantothenate kinase: CLI64_26300.
Step 2: D-4'-Phosphopantothenate <=> (R)-4'-Phosphopantothenoyl-L-cysteine. CTP + D-4'-Phosphopantothenate + L-Cysteine <=> CMP + Diphosphate + (R)-4'-Phosphopantothenoyl-L-cysteine (R04231, EC 6.3.2.5). Catalysed by phosphopantothenoylcysteine decarboxylase / phosphopantothenate---cysteine ligase: coaBC (CLI64_08070).
Step 3: (R)-4'-Phosphopantothenoyl-L-cysteine <=> Pantetheine 4'-phosphate. (R)-4'-Phosphopantothenoyl-L-cysteine <=> Pantetheine 4'-phosphate + CO2 (R03269, EC 4.1.1.36). Catalysed by phosphopantothenoylcysteine decarboxylase / phosphopantothenate---cysteine ligase: coaBC.
Step 4: Pantetheine 4'-phosphate <=> Dephospho-CoA. ATP + Pantetheine 4'-phosphate <=> Diphosphate + Dephospho-CoA (R03035, EC 2.7.7.3). Catalysed by pantetheine-phosphate adenylyltransferase: CLI64_18120.
Step 5: Dephospho-CoA <=> CoA. ATP + Dephospho-CoA <=> ADP + CoA (R00130, EC 2.7.1.24). Catalysed by dephospho-CoA kinase: CLI64_25780.

[Reaction sequence 23]
Step 1: D-Glucose 1-phosphate <=> UDP-glucose. UTP + D-Glucose 1-phosphate <=> Diphosphate + UDP-glucose (R00289, EC 2.7.7.9). Catalysed by UTP--glucose-1-phosphate uridylyltransferase: CLI64_06225.
Step 2: UDP-glucose <=> Amylose. UDP-glucose + Amylose <=> UDP + Amylose (R00292, EC 2.4.1.11). Catalysed by glycogen synthase: CLI64_02335.
Step 3: From the substrate of step 1: D-Glucose 1-phosphate <=> ADP-glucose. ATP + D-Glucose 1-phosphate <=> Diphosphate + ADP-glucose (R00948, EC 2.7.7.27). Catalysed by glucose-1-phosphate adenylyltransferase: CLI64_10005.
Step 4: ADP-glucose <=> Amylose. ADP-glucose + Amylose <=> ADP + Amylose (R02421, EC 2.4.1.21). Catalysed by starch synthase: CLI64_27380, CLI64_27415.
Step 5: Amylose <=> Starch (R02110, EC 2.4.1.18). Catalysed by 1,4-alpha-glucan branching enzyme: CLI64_01550, CLI64_04550; 1,4-alpha-glucan branching enzyme: CLI64_20810.

[Reaction sequence 24]
Step 1: GTP <=> (8S)-3',8-Cyclo-7,8-dihydroguanosine 5'-triphosphate. GTP + S-Adenosyl-L-methionine + Reduced acceptor <=> (8S)-3',8-Cyclo-7,8-dihydroguanosine 5'-triphosphate + 5'-Deoxyadenosine + L-Methionine + Acceptor (R09394, EC 4.1.99.22). Catalysed by GTP 3',8-cyclase: moaA (CLI64_02635).
Step 2: (8S)-3',8-Cyclo-7,8-dihydroguanosine 5'-triphosphate <=> Precursor Z. (8S)-3',8-Cyclo-7,8-dihydroguanosine 5'-triphosphate + H2O <=> Precursor Z + Diphosphate (R11372, EC 4.6.1.17). Catalysed by cyclic pyranopterin monophosphate synthase: moaC (CLI64_19130).
Step 3: Precursor Z <=> Molybdopterin. Precursor Z + 2 Thiocarboxy-[sulfur-carrier protein] <=> Molybdopterin + 2 Sulfur-carrier protein (R09395, EC 2.8.1.12). Catalysed by molybdopterin synthase catalytic subunit: CLI64_14095.
Step 4: Molybdopterin <=> Adenylated molybdopterin. ATP + Molybdopterin <=> Diphosphate + Adenylated molybdopterin (R09726, EC 2.7.7.75). Catalysed by molybdopterin adenylyltransferase: CLI64_18335.
Step 5: Adenylated molybdopterin <=> Molybdoenzyme molybdenum cofactor. Adenylated molybdopterin + Molybdate <=> Molybdoenzyme molybdenum cofactor + AMP + H2O (R09735, EC 2.10.1.1). Catalysed by molybdopterin molybdotransferase: CLI64_02235.

[Reaction sequence 25]
Step 1: Pimeloyl-[acyl-carrier protein] <=> 8-Amino-7-oxononanoate. Pimeloyl-[acyl-carrier protein] + L-Alanine <=> 8-Amino-7-oxononanoate + Acyl-carrier protein + CO2 (R10124, EC 2.3.1.47). Catalysed by 8-amino-7-oxononanoate synthase: bioF (CLI64_22885).
Step 2: New starting compound: Pimeloyl-CoA <=> 8-Amino-7-oxononanoate. Pimeloyl-CoA + L-Alanine <=> 8-Amino-7-oxononanoate + CoA + CO2 (R03210, EC 2.3.1.47). Catalysed by 8-amino-7-oxononanoate synthase: bioF.
Step 3: 8-Amino-7-oxononanoate <=> 8-Amino-7-(carboxyamino)nonanoate. 8-Amino-7-oxononanoate + Protein lysine + CO2 <=> 8-Amino-7-(carboxyamino)nonanoate + [Protein]-(S)-2-amino-6-oxohexanoate (R12935, EC 2.6.1.121). Catalysed by 8-amino-7-oxononanoate carboxylating dehydrogenase: CLI64_13535.
Step 4: 8-Amino-7-(carboxyamino)nonanoate <=> Dethiobiotin. 8-Amino-7-(carboxyamino)nonanoate + ATP <=> Dethiobiotin + ADP + Orthophosphate (R12934, EC 6.3.3.3). Catalysed by dethiobiotin synthetase: CLI64_00775.
Step 5: Dethiobiotin <=> Biotin. Dethiobiotin + Sulfur donor + 2 S-Adenosyl-L-methionine + 2 e- + 2 H+ <=> Biotin + 2 L-Methionine + 2 5'-Deoxyadenosine (R01078, EC 2.8.1.6). Catalysed by biotin synthase: bioB (CLI64_22295).

[Reaction sequence 26]
Step 1: D-Fructose 6-phosphate <=> D-Mannose 6-phosphate. D-Mannose 6-phosphate <=> D-Fructose 6-phosphate (R00772, EC 5.3.1.8). Catalysed by mannose-6-phosphate isomerase: CLI64_12630, CLI64_21995.
Step 2: D-Mannose 6-phosphate <=> D-Mannose 1-phosphate (R01818, EC 5.4.2.8). Catalysed by mannose-1-phosphate guanylyltransferase / phosphomannomutase: CLI64_27625.
Step 3: D-Mannose 1-phosphate <=> GDP-mannose. GTP + D-Mannose 1-phosphate <=> Diphosphate + GDP-mannose (R00885, EC 2.7.7.13). Catalysed by mannose-1-phosphate guanylyltransferase: CLI64_00830; mannose-1-phosphate guanylyltransferase: CLI64_17520; mannose-1-phosphate guanylyltransferase / phosphomannomutase: CLI64_27625.
Step 4: GDP-mannose <=> GDP-4-dehydro-6-deoxy-D-mannose. GDP-mannose <=> GDP-4-dehydro-6-deoxy-D-mannose + H2O (R00888, EC 4.2.1.47). Catalysed by GDPmannose 4,6-dehydratase: gmd (CLI64_02055), CLI64_12465.
Step 5: GDP-4-dehydro-6-deoxy-D-mannose <=> GDP-4-amino-4,6-dideoxy-alpha-D-mannose. GDP-4-amino-4,6-dideoxy-alpha-D-mannose + 2-Oxoglutarate <=> GDP-4-dehydro-6-deoxy-D-mannose + L-Glutamate (R10460, EC 2.6.1.102). Catalysed by perosamine synthetase: CLI64_15705.

[Reaction sequence 27]
Step 1: L-Glutamate <=> 4-Aminobutanoate. L-Glutamate <=> 4-Aminobutanoate + CO2 (R00261, EC 4.1.1.15). Catalysed by glutamate decarboxylase: panP (CLI64_03705).
Step 2: 4-Aminobutanoate <=> Succinate semialdehyde. 4-Aminobutanoate + 2-Oxoglutarate <=> Succinate semialdehyde + L-Glutamate (R01648, EC 2.6.1.19). Catalysed by 4-aminobutyrate aminotransferase: CLI64_16565.
Step 3: Succinate semialdehyde <=> Succinate. Succinate semialdehyde + NAD+ + H2O <=> Succinate + NADH + H+ (R00713, EC 1.2.1.16). Catalysed by succinate-semialdehyde dehydrogenase / glutarate-semialdehyde dehydrogenase: CLI64_25025. Alternatively: Succinate semialdehyde + NADP+ + H2O <=> Succinate + NADPH + H+ (R00714, EC 1.2.1.16, 1.2.1.79). Catalysed by succinate-semialdehyde dehydrogenase / glutarate-semialdehyde dehydrogenase: CLI64_25025.

[Reaction sequence 28]
Step 1: L-Methionine <=> S-Adenosyl-L-methionine. Orthophosphate + Diphosphate + S-Adenosyl-L-methionine <=> ATP + L-Methionine + H2O (R00177, EC 2.5.1.6). Catalysed by S-adenosylmethionine synthetase: CLI64_10940, CLI64_25510.
Step 2: S-Adenosyl-L-methionine <=> S-Adenosyl-L-homocysteine. S-Adenosyl-L-methionine + DNA cytosine <=> S-Adenosyl-L-homocysteine + 5-Methylcytosine in DNA (R04858, EC 2.1.1.37). Catalysed by DNA (cytosine-5)-methyltransferase 1: CLI64_20750, CLI64_21050, CLI64_23440, CLI64_29955.
Step 3: S-Adenosyl-L-homocysteine <=> L-Homocysteine. S-Adenosyl-L-homocysteine + H2O <=> Adenosine + L-Homocysteine (R00192, EC 3.13.2.1). Catalysed by adenosylhomocysteinase: CLI64_23030.
Step 4: L-Serine + L-Homocysteine <=> L-Cystathionine. L-Serine + L-Homocysteine <=> L-Cystathionine + H2O (R01290, EC 4.2.1.22). Catalysed by cystathionine beta-synthase: CLI64_17885.

[Reaction sequence 29]
Step 1: IMP <=> N6-(1,2-Dicarboxyethyl)-AMP. GTP + IMP + L-Aspartate <=> GDP + Orthophosphate + N6-(1,2-Dicarboxyethyl)-AMP (R01135, EC 6.3.4.4). Catalysed by adenylosuccinate synthase: CLI64_14870.
Step 2: N6-(1,2-Dicarboxyethyl)-AMP <=> AMP. N6-(1,2-Dicarboxyethyl)-AMP <=> Fumarate + AMP (R01083, EC 4.3.2.2). Catalysed by adenylosuccinate lyase: CLI64_09825.
Step 3: AMP <=> ADP. ATP + AMP <=> 2 ADP (R00127, EC 2.7.4.3). Catalysed by adenylate kinase: CLI64_07635, CLI64_29005.
Step 4: ADP <=> ATP. ATP + NDP <=> ADP + Nucleoside triphosphate (R00331, EC 2.7.4.6). Catalysed by nucleoside-diphosphate kinase: CLI64_00840.

[Reaction sequence 30]
Step 1: Sulfate <=> Adenylyl sulfate. ATP + Sulfate <=> Diphosphate + Adenylyl sulfate (R00529, EC 2.7.7.4). Catalysed by sulfate adenylyltransferase: sat (CLI64_20685).
Step 2: Adenylyl sulfate <=> 3'-Phosphoadenylyl sulfate. ATP + Adenylyl sulfate <=> ADP + 3'-Phosphoadenylyl sulfate (R00509, EC 2.7.1.25). Catalysed by adenylylsulfate kinase: cysC (CLI64_14185).
Step 3: 3'-Phosphoadenylyl sulfate <=> Sulfite. Thioredoxin + 3'-Phosphoadenylyl sulfate <=> Thioredoxin disulfide + Sulfite + Adenosine 3',5'-bisphosphate (R02021, EC 1.8.4.8). Catalysed by phosphoadenosine phosphosulfate reductase: CLI64_13475.
Step 4: Sulfite <=> Hydrogen sulfide. Hydrogen sulfide + 6 Oxidized ferredoxin + 3 H2O <=> Sulfite + 6 Reduced ferredoxin + 6 H+ (R00859, EC 1.8.7.1). Catalysed by sulfite reductase (ferredoxin): CLI64_27525.

[Reaction sequence 31]
Step 1: Glycine + Lipoylprotein <=> [Protein]-S8-aminomethyldihydrolipoyllysine + CO2 (R03425, EC 1.4.4.2). Catalysed by glycine cleavage system P protein (glycine dehydrogenase): gcvP (CLI64_27160).
Step 2: [Protein]-S8-aminomethyldihydrolipoyllysine + Tetrahydrofolate <=> Dihydrolipoylprotein + 5,10-Methylenetetrahydrofolate + Ammonia (R04125, EC 2.1.2.10). Catalysed by glycine cleavage system T protein (aminomethyltransferase): gcvT (CLI64_27170).
Step 3: Dihydrolipoylprotein <=> Lipoylprotein. Dihydrolipoylprotein + NAD+ <=> Lipoylprotein + NADH + H+ (R03815, EC 1.8.1.4). Catalysed by dihydrolipoyl dehydrogenase: lpdA (CLI64_27970).
Step 4: From the substrate of step 2: Glycine + Tetrahydrofolate <=> Ammonia + 5,10-Methylenetetrahydrofolate. Glycine + Tetrahydrofolate + NAD+ <=> 5,10-Methylenetetrahydrofolate + Ammonia + CO2 + NADH + H+ (R01221, EC 1.4.1.27). Catalysed by glycine cleavage system P protein (glycine dehydrogenase): gcvP; dihydrolipoyl dehydrogenase: lpdA; glycine cleavage system T protein (aminomethyltransferase): gcvT; glycine cleavage system H protein: gcvH (CLI64_27165).

[Reaction sequence 32]
Step 1: 3-Methyl-2-oxobutanoic acid + Acetyl-CoA <=> alpha-Isopropylmalate. alpha-Isopropylmalate + CoA <=> Acetyl-CoA + 3-Methyl-2-oxobutanoic acid + H2O (R01213, EC 2.3.3.13). Catalysed by 2-isopropylmalate synthase: cimA (CLI64_02710), CLI64_04520.
Step 2: alpha-Isopropylmalate => (2R,3S)-3-Isopropylmalate. alpha-Isopropylmalate <=> 2-Isopropylmaleate + H2O (R03968, EC 4.2.1.33). Catalysed by 3-isopropylmalate/(R)-2-methylmalate dehydratase large subunit: leuC (CLI64_07400), CLI64_21585; 3-isopropylmalate/(R)-2-methylmalate dehydratase small subunit: leuD (CLI64_07405). Then: (2R,3S)-3-Isopropylmalate <=> 2-Isopropylmaleate + H2O (R04001, EC 4.2.1.33). Catalysed by 3-isopropylmalate/(R)-2-methylmalate dehydratase large subunit: leuC, CLI64_21585; 3-isopropylmalate/(R)-2-methylmalate dehydratase small subunit: leuD.
Step 3: (2R,3S)-3-Isopropylmalate <=> 4-Methyl-2-oxopentanoate. (2R,3S)-3-Isopropylmalate + NAD+ <=> (2S)-2-Isopropyl-3-oxosuccinate + NADH + H+ (R04426, EC 1.1.1.85). Catalysed by 3-isopropylmalate dehydrogenase: leuB (CLI64_22675). Then: 4-Methyl-2-oxopentanoate + CO2 <=> (2S)-2-Isopropyl-3-oxosuccinate (R01652). Non-enzymatic.

[Reaction sequence 33 (genes listed for only part of it)]
Step 1: Acetyl-CoA <=> Malonyl-CoA. ATP + Acetyl-CoA + HCO3- <=> ADP + Orthophosphate + Malonyl-CoA (R00742, EC 6.4.1.2). Catalysed by acetyl-CoA carboxylase, biotin carboxylase subunit: accC (CLI64_12805); acetyl-CoA carboxylase carboxyl transferase subunit alpha: CLI64_08845; acetyl-CoA carboxylase carboxyl transferase subunit beta: CLI64_22705; acetyl-CoA carboxylase biotin carboxyl carrier protein: accB (CLI64_04745).
Step 2: Malonyl-CoA <=> Malonyl-[acyl-carrier protein]. Malonyl-CoA + Acyl-carrier protein <=> CoA + Malonyl-[acyl-carrier protein] (R01626, EC 2.3.1.39). Catalysed by [acyl-carrier-protein] S-malonyltransferase: fabD (CLI64_21375).
Step 3: From the substrate of step 1: Acetyl-CoA <=> Acetyl-[acyl-carrier protein]. Reaction R01624. No gene is listed for this step.
Step 4: Acetyl-[acyl-carrier protein] + Malonyl-[acyl-carrier protein] <=> Acetoacetyl-[acp]. Reaction R04355 (CLI64_18510, fabF), as in step 1 of reaction sequence 1.

The pathway described above: Metabolic pathways - Nostoc sp. CENA543
KEGG pathway noe01100
